2015_07_24_model (marichards/methanococcus): Coenzyme F430 Biosynthesis
Organism: an organism or community that the file does not name
5 reactions.

1. coenzyme F430 precursor synthase 1 (aminase)
   2 H2O + 2 ATP + 2 L-Glutamine + Precorrin_2 + Ni2 <-> 4 H + 2 Phosphate + 2 ADP + 2 L-Glutamate + Pyrrochorphinate  (cytosol)

2. coenzyme F430 precursor synthase 2 (reduction)
   2 H + NADH + Pyrrochorphinate <-> NAD + Dihydrocorphinate  (cytosol)

3. coenzyme F430 precursor synthase 3 (reduction)
   H + NADH + Dihydrocorphinate <-> NAD + Tetrahydrocorphinate  (cytosol)

4. coenzyme F430 precursor synthase 4 (cyclization)
   Tetrahydrocorphinate <-> 15_17-seco-F430-17-acid  (cytosol)

5. coenzyme F430 precursor synthase 5 (cyclization)
   H + 15_17-seco-F430-17-acid <-> H2O + Factor_430  (cytosol)